Pathway: RNA degradation - Helicobacter pylori 2017
KEGG pathway hpq03018
Organism: Helicobacter pylori 2017 (Prokaryotes > Bacteria > Campylobacterota > Helicobacter)
Derived from the reference map by orthology, which does not show that the pathway is active here.
Only part of this genome's gene assignments is listed here.
Class: Genetic Information Processing > Folding, sorting and degradation

Genes
- ppk (hp2017_0441): Polyphosphate kinase [K00937; EC 2.7.4.1]
- pnp (hp2017_1169): Polyribonucleotide nucleotidyltransferase [K00962; EC 2.7.7.8]
- hp2017_0628: Polynucleotide adenylyltransferase [K00970; EC 2.7.7.19]
- eno (hp2017_0159): phosphopyruvate hydratase\/enolase [K01689; EC 4.2.1.11]
- rho (hp2017_0533): transcription termination factor Rho [K03628]
- dnaK (hp2017_0116): molecular chaperone DnaK [K04043]
- groEL (hp2017_0011): Heat shock protein 60 family chaperone GroEL [K04077; EC 5.6.1.7]
- deaD (hp2017_0254): ATP dependent RNA helicase [K05592; EC 5.6.2.7]
- mutT (hp2017_1182): putative (di)nucleoside polyphosphate hydrolase [K08311; EC 3.6.1.-]
- hp2017_1206: 3'-to-5' exoribonuclease RNase R [K12573; EC 3.1.13.1]
- hp2017_1369: putative ribonuclease J [K12574; EC 3.1.-.-]
- hp2017_0741: Phosphodiesterase [K18682; EC 3.1.-.-]
